Galactose metabolism in Salmonella enterica subsp enterica serovar Agona str 51 E 09
Subsystem of AGORA2 Salmonella enterica subsp enterica serovar Agona str 51 E 09, a genome-scale metabolic model of Salmonella enterica subsp enterica serovar Agona str 51 E 09, version 2.01. It holds 10 reactions and 21 genes.

1. 2-dehydro-3-deoxy-6-phosphogalactonate aldolase, EC 4.1.2.21
   2-Dehydro-3-deoxy-D-galactonate 6-phosphate <-> Glyceraldehyde 3-phosphate + Pyruvate  (cytosol)
   Genes: SA51_RS22045

2. galactose-6-phosphate isomerase, EC 5.3.1.26
   6-Phospho-D-galactose <-> D-Tagatose 6-phosphate  (cytosol)
   Genes: SA51_RS19580 or WP_000151705.1

3. Galactitol-1-phosphate dehydrogenase, EC 1.1.1.251
   Galactitol 1-phosphate + Nicotinamide adenine dinucleotide <-> proton + Nicotinamide adenine dinucleotide - reduced + D-Tagatose 6-phosphate  (cytosol)
   Genes: (WP_000866539.1 or WP_000869376.1 or SA51_RS08585 or SA51_RS08595 or WP_000844173.1 or SA51_RS09080) or (SA51_RS08595 or SA51_RS08585 or WP_000869376.1 or WP_000866539.1 or SA51_RS09080 or WP_000844173.1)

4. Galactokinase, EC 2.7.1.6
   ATP + D-Galactose -> ADP + D-galactopyranose 1-phosphate + proton  (cytosol)
   Genes: WP_001049357.1 or SA51_RS24130

5. Galactose-1-Phosphate Uridylyltransferase, EC 2.7.7.10, 2.7.7.64
   D-galactopyranose 1-phosphate + proton + UTP <-> Diphosphate + UDP-D-galactose(2-)  (cytosol)
   Genes: WP_000187473.1 or SA51_RS24125

6. UDPglucose 4-Epimerase, EC 5.1.3.2
   UDPglucose <-> UDP-D-galactose(2-)  (cytosol)
   Genes: WP_001265467.1 or SA51_RS24120 or SA51_RS12155

7. UDPglucose-Hexose-1-Phosphate Uridylyltransferase, EC 2.7.7.12
   D-galactopyranose 1-phosphate + UDPglucose <-> D-Glucose 1-phosphate + UDP-D-galactose(2-)  (cytosol)

8. UTP-Glucose-1-Phosphate Uridylyltransferase, EC 2.7.7.9
   D-Glucose 1-phosphate + proton + UTP <-> Diphosphate + UDPglucose  (cytosol)
   Genes: SA51_RS15190 or WP_000729450.1 or WP_000981469.1 or SA51_RS12200

9. galactitol-1-phosphate:NAD+ oxidoreductase
   Galactitol 1-phosphate + Nicotinamide adenine dinucleotide <-> L-Tagatose 6-phosphate + Nicotinamide adenine dinucleotide - reduced  (cytosol)
   Genes: SA51_RS08595 or SA51_RS08585 or WP_000869376.1 or WP_000866539.1 or SA51_RS09080 or WP_000844173.1

10. 1,4-Lactone hydroxyacylhydrolase
   1,4-Lactone + Water <-> 4-Hydroxyacid + proton  (cytosol)
   Genes: WP_000560527.1